Cardiolipin Biosynthesis CL(12:0/i-15:0/17:0/a-21:0) (SMP0193913)

Organism: Homo sapiens
Category: Metabolite Pathway / Metabolic

Summary:
Cardiolipin (CL) is an important component of the inner mitochondrial membrane where it constitutes about 20% of the total lipid composition. It is essential for the optimal function of numerous enzymes that are involved in mitochondrial energy metabolism (Wikipedia). Cardiolipin biosynthesis occurs mainly in the mitochondria, but there also exists an alternative synthesis route for CDP-diacylglycerol that takes place in the endoplasmic reticulum. This second route may supplement this pathway. All membrane-localized enzymes are coloured dark green in the image. First, dihydroxyacetone phosphate (or glycerone phosphate) from glycolysis is used by the cytosolic enzyme glycerol-3-phosphate dehydrogenase [NAD(+)] to synthesize sn-glycerol 3-phosphate. Second, the mitochondrial outer membrane enzyme glycerol-3-phosphate acyltransferase esterifies an acyl-group to the sn-1 position of sn-glycerol 3-phosphate to form 1-acyl-sn-glycerol 3-phosphate (lysophosphatidic acid or LPA). Third, the enzyme 1-acyl-sn-glycerol-3-phosphate acyltransferase converts LPA into phosphatidic acid (PA or 1,2-diacyl-sn-glycerol 3-phosphate) by esterifying an acyl-group to the sn-2 position of the glycerol backbone. PA is then transferred to the inner mitochondrial membrane to continue cardiolipin synthesis. Fourth, magnesium-dependent phosphatidate cytidylyltransferase catalyzes the conversion of PA into CDP-diacylglycerol. Fifth, CDP-diacylglycerol--glycerol-3-phosphate 3-phosphatidyltransferase synthesizes phosphatidylglycerophosphate (PGP). Sixth, phosphatidylglycerophosphatase and protein-tyrosine phosphatase dephosphorylates PGP to form phosphatidylglycerol (PG). Last, cardiolipin synthase catalyzes the synthesis of cardiolipin by transferring a phosphatidyl group from a second CDP-diacylglycerol to PG. It requires a divalent metal cation cofactor.

Reactions among these elements:
1. Dihydroxyacetone phosphate + NADH => Glycerol 3-phosphate + NAD; catalyst: Glycerol-3-phosphate dehydrogenase [NAD(+)], cytoplasmic (GPD1)
2. Lauroyl-CoA + Glycerol 3-phosphate => Coenzyme A + LysoPA(12:0/0:0); catalyst: Glycerol-3-phosphate acyltransferase (GPAM), glycerol-3-phosphate acyltransferase

Proteins:
Glycerol-3-phosphate dehydrogenase [NAD(+)], cytoplasmic (GPD1, P21695); 1-Acyl-sn-glycerol-3-phosphate acyltransferase epsilon (AGPAT5, Q9NUQ2); Phosphatidate cytidylyltransferase 2 (CDS2, O95674); CDP-diacylglycerol--glycerol-3-phosphate 3-phosphatidyltransferase, mitochondrial (PGS1, Q32NB8); Phosphatidylglycerophosphatase and protein-tyrosine phosphatase 1 (PTPMT1, Q8WUK0); Glycerol-3-phosphate acyltransferase

Genes in the diagram:
GPAM

Metabolites:
Coenzyme A; Cytidine monophosphate; Cytidine triphosphate; Dihydroxyacetone phosphate; Glycerol 3-phosphate; Hydrogen Ion; Isopentadecanoyl-CoA; Lauroyl-CoA; LysoPA(12:0/0:0); NAD; NADH; PG(16:0/16:0); Phosphate; Pyrophosphate; Water

References:
PMID 16678169, PMID 21173190, PMID 22409430, PMID 18238778, PMID 16460752, PMID 24549054, PMID 7772607, PMID 14702039, PMID 17974005